# Glycine, serine and threonine metabolism - Rhizobium etli CIAT 652
KEGG pathway rec00260
Organism: Rhizobium etli CIAT 652 (Prokaryotes > Bacteria > Alphaproteobacteria > Rhizobium)
Genes are placed on KEGG's reference pathway by orthology. The organism may not use every step.
Class: Metabolism > Amino acid metabolism

## Threonine biosynthesis, aspartate => homoserine => threonine (module M00018, complete in this genome)
Step 1: L-Aspartate => 4-Phospho-L-aspartate. ATP + L-Aspartate <=> ADP + 4-Phospho-L-aspartate (R00480, EC 2.7.2.4). Catalysed by aspartate kinase: lysC (RHECIAT_CH0004026).
Step 2: 4-Phospho-L-aspartate => L-Aspartate 4-semialdehyde. L-Aspartate 4-semialdehyde + Orthophosphate + NADP+ <=> 4-Phospho-L-aspartate + NADPH + H+ (R02291, EC 1.2.1.11). Catalysed by aspartate-semialdehyde dehydrogenase: asd (RHECIAT_CH0004391).
Step 3: L-Aspartate 4-semialdehyde <=> L-Homoserine. L-Homoserine + NAD+ <=> L-Aspartate 4-semialdehyde + NADH + H+ (R01773, EC 1.1.1.3). Catalysed by homoserine dehydrogenase: thrA (RHECIAT_CH0001964). Alternatively: L-Homoserine + NADP+ <=> L-Aspartate 4-semialdehyde + NADPH + H+ (R01775, EC 1.1.1.3). Catalysed by homoserine dehydrogenase: thrA.
Step 4: L-Homoserine => O-Phospho-L-homoserine. ATP + L-Homoserine <=> ADP + O-Phospho-L-homoserine (R01771, EC 2.7.1.39). Catalysed by homoserine kinase type II: thrB (RHECIAT_CH0001057).
Step 5: O-Phospho-L-homoserine => L-Threonine. O-Phospho-L-homoserine + H2O <=> L-Threonine + Orthophosphate (R01466, EC 4.2.3.1). Catalysed by threonine synthase: thrC (RHECIAT_CH0001074).

## Ectoine degradation, ectoine => aspartate (module M00919, complete in this genome)
Step 1: Ectoine => N(alpha)-Acetyl-L-2,4-diaminobutyrate. Ectoine + H2O <=> N(alpha)-Acetyl-L-2,4-diaminobutyrate (R09800, EC 3.5.4.44). Catalysed by ectoine hydrolase: RHECIAT_PC0000374.
Step 2: N(alpha)-Acetyl-L-2,4-diaminobutyrate => L-2,4-Diaminobutanoate. N(alpha)-Acetyl-L-2,4-diaminobutyrate + H2O <=> L-2,4-Diaminobutanoate + Acetate (R09801, EC 3.5.1.125). Catalysed by N2-acetyl-L-2,4-diaminobutanoate deacetylase: RHECIAT_PC0000373.
Step 3: L-2,4-Diaminobutanoate => L-Aspartate 4-semialdehyde. L-Glutamate + L-Aspartate 4-semialdehyde <=> 2-Oxoglutarate + L-2,4-Diaminobutanoate (R06977, EC 2.6.1.76). Catalysed by L-2,4-diaminobutyrate transaminase: RHECIAT_PC0000396.
Step 4: L-Aspartate 4-semialdehyde => L-Aspartate. L-Aspartate 4-semialdehyde + NAD+ + H2O <=> L-Aspartate + NADH + H+ (R09805, EC 1.2.1.-). Catalysed by aspartate-semialdehyde dehydrogenase: RHECIAT_PC0000395.

## Serine biosynthesis, glycerate-3P => serine (module M00020, complete in this genome)
Step 1: 3-Phospho-D-glycerate <=> 3-Phosphonooxypyruvate. 3-Phospho-D-glycerate + NAD+ <=> 3-Phosphonooxypyruvate + NADH + H+ (R01513, EC 1.1.1.95). Catalysed by D-3-phosphoglycerate dehydrogenase / 2-oxoglutarate reductase: serA (RHECIAT_CH0003693), RHECIAT_CH0002310.
Step 2: 3-Phosphonooxypyruvate <=> O-Phospho-L-serine. O-Phospho-L-serine + 2-Oxoglutarate <=> 3-Phosphonooxypyruvate + L-Glutamate (R04173, EC 2.6.1.52). Catalysed by phosphoserine aminotransferase: serC (RHECIAT_CH0003694).
Step 3: O-Phospho-L-serine => L-Serine. O-Phospho-L-serine + H2O <=> L-Serine + Orthophosphate (R00582, EC 3.1.3.3). Catalysed by phosphoserine phosphatase: serB (RHECIAT_CH0002937).

## Betaine biosynthesis, choline => betaine (module M00555, complete in this genome)
Step 1: Choline => Betaine aldehyde. Choline + Acceptor <=> Betaine aldehyde + Reduced acceptor (R01025, EC 1.1.99.1). Catalysed by choline dehydrogenase: betA (RHECIAT_CH0001219).
Step 2: Betaine aldehyde => Betaine. Betaine aldehyde + NAD+ + H2O <=> Betaine + NADH + 2 H+ (R02565, EC 1.2.1.8). Catalysed by betaine-aldehyde dehydrogenase: betB (RHECIAT_CH0001220), RHECIAT_PC0000645. Alternatively: Betaine aldehyde + NADP+ + H2O <=> Betaine + NADPH + 2 H+ (R02566, EC 1.2.1.8). Catalysed by betaine-aldehyde dehydrogenase: betB, RHECIAT_PC0000645.

## Glycine cleavage system (module M00621, complete in this genome)
Step 1: Glycine + Lipoylprotein <=> [Protein]-S8-aminomethyldihydrolipoyllysine + CO2 (R03425, EC 1.4.4.2). Catalysed by glycine cleavage system P protein (glycine dehydrogenase): gcvP (RHECIAT_CH0002352).
Step 2: [Protein]-S8-aminomethyldihydrolipoyllysine + Tetrahydrofolate <=> Dihydrolipoylprotein + 5,10-Methylenetetrahydrofolate + Ammonia (R04125, EC 2.1.2.10). Catalysed by glycine cleavage system T protein (aminomethyltransferase): gcvT (RHECIAT_CH0002350).
Step 3: Dihydrolipoylprotein => Lipoylprotein. Dihydrolipoylprotein + NAD+ <=> Lipoylprotein + NADH + H+ (R03815, EC 1.8.1.4). Catalysed by dihydrolipoyl dehydrogenase: lpdA2 (RHECIAT_CH0004164), lpdA1 (RHECIAT_CH0002035).
Step 4: From the substrate of step 2: Glycine + Tetrahydrofolate => Ammonia + 5,10-Methylenetetrahydrofolate. Glycine + Tetrahydrofolate + NAD+ <=> 5,10-Methylenetetrahydrofolate + Ammonia + CO2 + NADH + H+ (R01221, EC 1.4.1.27). Catalysed by glycine cleavage system P protein (glycine dehydrogenase): gcvP; dihydrolipoyl dehydrogenase: lpdA2, lpdA1; glycine cleavage system T protein (aminomethyltransferase): gcvT; glycine cleavage system H protein: gcvH (RHECIAT_CH0002351).

## Betaine degradation, bacteria, betaine => pyruvate (module M00975, partly present)
Step 1: Betaine => N,N-Dimethylglycine. Betaine + NADH + H+ + Oxygen <=> N,N-Dimethylglycine + NAD+ + Formaldehyde + H2O (R13016, EC 1.14.13.251). Catalysed by glycine betaine monooxygenase A: RHECIAT_CH0000993, RHECIAT_PC0000568; glycine betaine monooxygenase B: RHECIAT_PC0000569.
Step 2: N,N-Dimethylglycine => Sarcosine. Reaction R01564 or R01565 or R13028. No gene is listed for this step.
Step 3: Sarcosine => Glycine. Sarcosine + H2O + Oxygen <=> Glycine + Formaldehyde + Hydrogen peroxide (R00610, EC 1.5.3.1). Catalysed by sarcosine oxidase: RHECIAT_PC0000818; sarcosine oxidase, subunit alpha: soxAch (RHECIAT_CH0003870); sarcosine oxidase, subunit beta: soxBch (RHECIAT_CH0003872); sarcosine oxidase, subunit delta: soxDch (RHECIAT_CH0003871); sarcosine oxidase, subunit gamma: soxGch (RHECIAT_CH0003869). Alternatively: Sarcosine + Tetrahydrofolate + Oxygen <=> Glycine + 5,10-Methylenetetrahydrofolate + Hydrogen peroxide (R12967, EC 1.5.3.24). Catalysed by sarcosine oxidase, subunit alpha: soxAch; sarcosine oxidase, subunit beta: soxBch; sarcosine oxidase, subunit delta: soxDch; sarcosine oxidase, subunit gamma: soxGch.
Step 4: Glycine <=> L-Serine. 5,10-Methylenetetrahydrofolate + Glycine + H2O <=> Tetrahydrofolate + L-Serine (R00945, EC 2.1.2.1). Catalysed by glycine hydroxymethyltransferase: glyA1 (RHECIAT_CH0001578), glyA2 (RHECIAT_CH0002060).
Step 5: L-Serine => Pyruvate. L-Serine <=> Pyruvate + Ammonia (R00220, EC 4.3.1.17, 4.3.1.19). Catalysed by L-serine dehydratase: sda (RHECIAT_CH0002303); threonine dehydratase: ilvA (RHECIAT_CH0001846), RHECIAT_CH0003787, RHECIAT_PC0000376, RHECIAT_PC0000819; L-serine/L-threonine ammonia-lyase: RHECIAT_CH0004382.

## Further reactions
- N(gamma)-Acetyldiaminobutyrate => Ectoine. N(gamma)-Acetyldiaminobutyrate <=> H2O + Ectoine (R06979, EC 4.2.1.108). Catalysed by L-ectoine synthase: RHECIAT_PB0000061, ectC (RHECIAT_CH0001022).
- 5-Hydroxyectoine <=> (2S,3S)-2-Acetamido-3-hydroxy-4-aminobutyrate. 5-Hydroxyectoine + H2O <=> (2S,3S)-2-Acetamido-3-hydroxy-4-aminobutyrate (R13638, EC 3.5.4.44). Catalysed by ectoine hydrolase: RHECIAT_PC0000374.
- (2S,3S)-2-Acetamido-3-hydroxy-4-aminobutyrate => 4-Amino-L-allothreonine. (2S,3S)-2-Acetamido-3-hydroxy-4-aminobutyrate + H2O <=> 4-Amino-L-allothreonine + Acetate (R13639, EC 3.5.1.125). Catalysed by N2-acetyl-L-2,4-diaminobutanoate deacetylase: RHECIAT_PC0000373.
- L-Threonine <=> Glycine. L-Threonine <=> Glycine + Acetaldehyde (R00751, EC 4.1.2.48). Catalysed by threonine aldolase: ltaE (RHECIAT_CH0003822).
- Glycine <=> L-2-Amino-3-oxobutanoic acid. Acetyl-CoA + Glycine <=> CoA + L-2-Amino-3-oxobutanoic acid (R00371, EC 2.3.1.29). Catalysed by glycine C-acetyltransferase: kbl (RHECIAT_CH0003118).
- Aminoacetone => Methylglyoxal. Aminoacetone + H2O + Oxygen <=> Methylglyoxal + Ammonia + Hydrogen peroxide (R02529, EC 1.4.3.4). Catalysed by monoamine oxidase: RHECIAT_PA0000322.
- Glycine => 5-Aminolevulinate. Succinyl-CoA + Glycine <=> 5-Aminolevulinate + CoA + CO2 (R00830, EC 2.3.1.37). Catalysed by 5-aminolevulinate synthase: hemA (RHECIAT_CH0004127).
- Glycine <=> L-Allothreonine. L-Allothreonine <=> Glycine + Acetaldehyde (R06171, EC 4.1.2.48). Catalysed by threonine aldolase: ltaE.
- L-Threonine => 2-Oxobutanoate. L-Threonine <=> 2-Oxobutanoate + Ammonia (R00996, EC 4.3.1.19). Catalysed by threonine dehydratase: ilvA, RHECIAT_CH0003787, RHECIAT_PC0000376, RHECIAT_PC0000819; L-serine/L-threonine ammonia-lyase: RHECIAT_CH0004382.
- L-Threonine => L-2-Amino-3-oxobutanoic acid. L-Threonine + NAD+ <=> L-2-Amino-3-oxobutanoic acid + NADH + H+ (R01465, EC 1.1.1.103). Catalysed by threonine 3-dehydrogenase: tdh (RHECIAT_CH0003117).
- D-Serine <=> Pyruvate. D-Serine <=> Pyruvate + Ammonia (R00221, EC 4.3.1.18). Catalysed by D-serine dehydratase: RHECIAT_CH0002054, RHECIAT_PC0000814.
- L-Serine => Phosphatidylserine. CDP-diacylglycerol + L-Serine <=> CMP + Phosphatidylserine (R01800, EC 2.7.8.8). Catalysed by CDP-diacylglycerol---serine O-phosphatidyltransferase: pssAch1 (RHECIAT_CH0001479).
- L-Serine => L-Tryptophan. L-Serine + Indoleglycerol phosphate <=> L-Tryptophan + D-Glyceraldehyde 3-phosphate + H2O (R02722, EC 4.2.1.20). Catalysed by tryptophan synthase alpha chain: trpA (RHECIAT_CH0000023); tryptophan synthase beta chain: trpB (RHECIAT_CH0000022).
- D-Glycerate <=> Hydroxypyruvate. D-Glycerate + NAD+ <=> Hydroxypyruvate + NADH + H+ (R01388, EC 1.1.1.81). Catalysed by glyoxylate/hydroxypyruvate reductase: RHECIAT_PC0000540, RHECIAT_CH0000223.
- D-Glycerate <=> Hydroxypyruvate. D-Glycerate + NADP+ <=> Hydroxypyruvate + NADPH + H+ (R01392, EC 1.1.1.79, 1.1.1.81). Catalysed by glyoxylate/hydroxypyruvate reductase: RHECIAT_PC0000540, RHECIAT_CH0000223.
- D-Glycerate => 2-Phospho-D-glycerate. D-Glycerate + ATP <=> 2-Phospho-D-glycerate + ADP (R08572, EC 2.7.1.165). Catalysed by glycerate 2-kinase: ttuD (RHECIAT_CH0001882).
- 2-Phospho-D-glycerate <=> 3-Phospho-D-glycerate (R01518, EC 5.4.2.11). Catalysed by 2,3-bisphosphoglycerate-dependent phosphoglycerate mutase: RHECIAT_CH0002450, pgmY (RHECIAT_PB0000142), gpmA (RHECIAT_CH0000213).

## Modules complete in this genome
- Serine biosynthesis, glycerate-3P => serine (M00020)
- Threonine biosynthesis, aspartate => homoserine => threonine (M00018)
- Betaine biosynthesis, choline => betaine (M00555)
- Glycine cleavage system (M00621)
- Ectoine degradation, ectoine => aspartate (M00919)
